Oxidative Phosphorylation in Saccharomyces cerevisiae S288C
Subsystem of OptFlux repository model iMM904, a genome-scale metabolic model of Saccharomyces cerevisiae S288C. It holds 19 reactions and 75 genes.

reaction | equation | compartment | EC | gene rule | PMID
ATPS3g: ATP synthase Golgi Apparatus | 3 H [cytosol] + ADP [Golgi_Apparatus] + Phosphate [Golgi_Apparatus] -> ATP [Golgi_Apparatus] + 2 H [Golgi_Apparatus] + H2O [Golgi_Apparatus] | several | 3.6.3.14 | VMA2 and VMA1 and VMA3 and VMA8 and VMA7 and VMA16 and VMA10 and VMA5 and VMA6 and STV1 and VMA4 and VMA11 and VMA13 | -
ATPS3m: ATP synthase mitochondrial | 3 H [cytosol] + ADP [mitochondria] + Phosphate [mitochondria] -> ATP [mitochondria] + 2 H [mitochondria] + H2O [mitochondria] | several | 3.6.3.14 | (ATP8 and ATP6 and OLI1 and ATP1 and ATP3 and ATP16 and INH1 and ATP5 and ATP17 and ATP2 and ATP7 and ATP14 and ATP18 and ATP4 and ATP15) or (ATP8 and ATP6 and OLI1 and ATP1 and ATP3 and ATP16 and INH1 and ATP5 and TIM11 and ATP17 and ATP2 and ATP7 and ATP14 and ATP18 and ATP19 and ATP4 and ATP15 and ATP20) | -
ATPS3v: ATP synthase vacuole | 3 H [cytosol] + ADP [vacuole] + Phosphate [vacuole] -> ATP [vacuole] + 2 H [vacuole] + H2O [vacuole] | several | 3.6.3.14 | VMA2 and VMA1 and VMA3 and VMA8 and VMA7 and VMA16 and VMA10 and VMA5 and VMA6 and VPH1 and VMA4 and VMA11 and VMA13 | -
FDNG: formate dehydrogenase cytosolicmitochondrial | Formate [cytosol] + H [cytosol] + Ubiquinone 6 [mitochondria] -> CO2 [cytosol] + Ubiquinol 6 [mitochondria] | several | 1.2.2.1 | - | -
FUM: fumarase | Fumarate + H2O <-> L Malate | cytosol | 4.2.1.2 | FUM1 | -
MDH: malate dehydrogenase | L Malate + NAD+ <-> H + Nicotinamide adenine dinucleotide reduced + Oxaloacetate | cytosol | 1.1.1.37 | MDH2 | -
MDHp: malate dehydrogenase peroxisomal | L Malate + NAD+ <-> H + Nicotinamide adenine dinucleotide reduced + Oxaloacetate | peroxisome | 1.1.1.37 | MDH3 | -
NADH2_u6cm: NADH dehydrogenase cytosolicmitochondrial | H [cytosol] + Nicotinamide adenine dinucleotide reduced [cytosol] + Ubiquinone 6 [mitochondria] -> NAD+ [cytosol] + Ubiquinol 6 [mitochondria] | several | 1.6.99.3 | NDE1 or NDE2 | -
NADH2_u6m: NADH dehydrogenase mitochondrial | H + Nicotinamide adenine dinucleotide reduced + Ubiquinone 6 -> NAD+ + Ubiquinol 6 | mitochondria | 1.6.99.3 | NDI1 or ACP1 | -
PPA: inorganic diphosphatase | H2O + Diphosphate -> H + 2 Phosphate | cytosol | 3.6.1.1 | IPP1 | -
PPAm: inorganic diphosphatase | H2O + Diphosphate -> H + 2 Phosphate | mitochondria | 3.6.1.1 | PPA2 | -
SUCD3_u6m: succinate dehydrogenase ubiquinone 6 mitochondrial | FADH2 + Ubiquinone 6 <-> FAD + Ubiquinol 6 | mitochondria | 1.3.5.1 | (SDH4 and SDH3 and SDH1 and SDH2) or (SDH3 and SDH1 and SDH2 and SHH4) or (SDH4 and SDH1 and SDH2 and SHH3) or (SDH4 and SDH9 and SDH3 and SDH2) | -
CCP2m: Cytochrome c peroxidase mitochondrial | 2 Ferrocytochrome c + Hydrogen peroxide -> 2 Ferricytochrome c + 2 H2O | mitochondria | - | (CCP1 and CYC1) or (CCP1 and CYC7) | -
CYOR_u6m: ubiquinol 6 cytochrome c reductase | 2 Ferricytochrome c [mitochondria] + 1.5 H [mitochondria] + Ubiquinol 6 [mitochondria] -> 1.5 H [cytosol] + 2 Ferrocytochrome c [mitochondria] + Ubiquinone 6 [mitochondria] | several | 1.10.2.2 | ((COB and COR1 and QCR7 and RIP1 and QCR6 and QCR9 and QCR10 and QCR8 and CYT1 and QCR2) and CYC7) or ((COB and COR1 and QCR7 and RIP1 and QCR6 and QCR9 and QCR10 and QCR8 and CYT1 and QCR2) and CYC1) | -
CYOOm: cytochrome c oxidase mitochondrial | 4 Ferrocytochrome c [mitochondria] + 6 H [mitochondria] + O2 [mitochondria] -> 6 H [cytosol] + 4 Ferricytochrome c [mitochondria] + 2 H2O [mitochondria] | several | 1.9.3.1 | ((COX1 and COX2 and COX3 and COX9 and COX4 and COX13 and COX6 and COX12 and COX8 and COX7 and COX5A) and CYC7) or ((COX1 and COX2 and COX3 and COX9 and COX4 and COX13 and COX6 and COX12 and COX8 and COX7 and COX5A) and CYC1) or ((COX1 and COX2 and COX3 and COX9 and COX4 and COX13 and COX6 and COX5B and COX12 and COX8 and COX7) and CYC1) or ((COX1 and COX2 and COX3 and COX9 and COX4 and COX13 and COX6 and COX5B and COX12 and COX8 and COX7) and CYC7) | -
FRDm: fumarate reductase | FADH2 + Fumarate -> FAD + Succinate | mitochondria | 1.3.99.1 | OSM1 | -
SUCD1m: succinate dehydrogenase | FAD + Succinate <-> FADH2 + Fumarate | mitochondria | 1.3.99.1 | (SDH3 and SDH1 and SDH2 and SHH4) or (SDH4 and SDH1 and SDH2 and SHH3) or (SDH4 and SDH9 and SDH3 and SDH2) or (SDH4 and SDH3 and SDH1 and SDH2) | -
FUMm: fumarase mitochondrial | Fumarate + H2O <-> L Malate | mitochondria | 4.2.1.2 | FUM1 | -
MDHm: malate dehydrogenase mitochondrial | L Malate + NAD+ <-> H + Nicotinamide adenine dinucleotide reduced + Oxaloacetate | mitochondria | 1.1.1.37 | MDH1 | -